A KEGG organism pathway
Organism: Leptospira iowaensis (Prokaryotes > Bacteria > Spirochaetota > Leptospira)
Projected from a reference pathway through KEGG orthologs, so not all of it need apply to this organism.
Only part of this genome's gene assignments is listed here.

Reaction sequence 1 (genes listed for only part of it):
(1) Pyruvate <=> (S)-2-Acetolactate. (S)-2-Acetolactate + CO2 <=> 2 Pyruvate (R00226, EC 2.2.1.6). Catalysed by acetolactate synthase I/II/III large subunit: ilvB (AB3N60_03800), ilvB (AB3N60_12010); acetolactate synthase I/III small subunit: ilvN (AB3N60_12005).
(2) (S)-2-Acetolactate <=> 3-Hydroxy-3-methyl-2-oxobutanoic acid (R05071, EC 1.1.1.86). Catalysed by ketol-acid reductoisomerase: ilvC (AB3N60_03380).
(3) 3-Hydroxy-3-methyl-2-oxobutanoic acid <=> (R)-2,3-Dihydroxy-3-methylbutanoate. (R)-2,3-Dihydroxy-3-methylbutanoate + NADP+ <=> 3-Hydroxy-3-methyl-2-oxobutanoic acid + NADPH + H+ (R04440, EC 1.1.1.86). Catalysed by ketol-acid reductoisomerase: ilvC.
  Alternative to steps 2-3: (S)-2-Acetolactate => (R)-2,3-Dihydroxy-3-methylbutanoate. (R)-2,3-Dihydroxy-3-methylbutanoate + NADP+ <=> (S)-2-Acetolactate + NADPH + H+ (R04439, EC 1.1.1.86). Catalysed by ketol-acid reductoisomerase: ilvC.
(4) (R)-2,3-Dihydroxy-3-methylbutanoate <=> 3-Methyl-2-oxobutanoic acid. (R)-2,3-Dihydroxy-3-methylbutanoate <=> 3-Methyl-2-oxobutanoic acid + H2O (R04441, EC 4.2.1.9). Catalysed by dihydroxy-acid dehydratase: ilvD (AB3N60_17090).
(5) 3-Methyl-2-oxobutanoic acid <=> L-Valine. Reaction R01214.
(6) New starting compound: 2-Oxobutanoate <=> (S)-2-Aceto-2-hydroxybutanoate. Pyruvate + 2-Oxobutanoate <=> (S)-2-Aceto-2-hydroxybutanoate + CO2 (R08648, EC 2.2.1.6). Catalysed by acetolactate synthase I/II/III large subunit: ilvB; acetolactate synthase I/III small subunit: ilvN.
(7) (S)-2-Aceto-2-hydroxybutanoate <=> (R)-3-Hydroxy-3-methyl-2-oxopentanoate (R05069, EC 1.1.1.86). Catalysed by ketol-acid reductoisomerase: ilvC.
(8) (R)-3-Hydroxy-3-methyl-2-oxopentanoate <=> (R)-2,3-Dihydroxy-3-methylpentanoate. (R)-2,3-Dihydroxy-3-methylpentanoate + NADP+ <=> (R)-3-Hydroxy-3-methyl-2-oxopentanoate + NADPH + H+ (R05068, EC 1.1.1.86). Catalysed by ketol-acid reductoisomerase: ilvC.
(9) (R)-2,3-Dihydroxy-3-methylpentanoate <=> (S)-3-Methyl-2-oxopentanoic acid. (R)-2,3-Dihydroxy-3-methylpentanoate <=> (S)-3-Methyl-2-oxopentanoic acid + H2O (R05070, EC 4.2.1.9). Catalysed by dihydroxy-acid dehydratase: ilvD.
(10) (S)-3-Methyl-2-oxopentanoic acid <=> L-Isoleucine. Reaction R02199.

Reaction sequence 2 (genes listed for only part of it):
(1) L-Aspartate <=> 4-Phospho-L-aspartate. Reaction R00480.
(2) 4-Phospho-L-aspartate <=> L-Aspartate 4-semialdehyde. L-Aspartate 4-semialdehyde + Orthophosphate + NADP+ <=> 4-Phospho-L-aspartate + NADPH + H+ (R02291, EC 1.2.1.11). Catalysed by aspartate-semialdehyde dehydrogenase: asd (AB3N60_19010).
(3) L-Aspartate 4-semialdehyde <=> (2S,4S)-4-Hydroxy-2,3,4,5-tetrahydrodipicolinate. L-Aspartate 4-semialdehyde + Pyruvate <=> (2S,4S)-4-Hydroxy-2,3,4,5-tetrahydrodipicolinate + H2O (R10147, EC 4.3.3.7). Catalysed by 4-hydroxy-tetrahydrodipicolinate synthase: dapA (AB3N60_03525).
(4) (2S,4S)-4-Hydroxy-2,3,4,5-tetrahydrodipicolinate <=> 2,3,4,5-Tetrahydrodipicolinate. 2,3,4,5-Tetrahydrodipicolinate + NAD+ + H2O <=> (2S,4S)-4-Hydroxy-2,3,4,5-tetrahydrodipicolinate + NADH + H+ (R04198, EC 1.17.1.8). Catalysed by 4-hydroxy-tetrahydrodipicolinate reductase: dapB (AB3N60_03530). Alternatively: 2,3,4,5-Tetrahydrodipicolinate + NADP+ + H2O <=> (2S,4S)-4-Hydroxy-2,3,4,5-tetrahydrodipicolinate + NADPH + H+ (R04199, EC 1.17.1.8). Catalysed by 4-hydroxy-tetrahydrodipicolinate reductase: dapB.
(5) 2,3,4,5-Tetrahydrodipicolinate <=> LL-2,6-Diaminoheptanedioate. Reaction R07613.
(6) LL-2,6-Diaminoheptanedioate <=> meso-2,6-Diaminoheptanedioate (R02735, EC 5.1.1.7). Catalysed by diaminopimelate epimerase: dapF (AB3N60_02790).
(7) meso-2,6-Diaminoheptanedioate <=> L-Lysine. Reaction R00451.

Reaction sequence 3 (genes listed for only part of it):
(1) L-Valine <=> 3-Methyl-2-oxobutanoic acid. Reaction R01214.
(2) 3-Methyl-2-oxobutanoic acid <=> 2-Dehydropantoate. 5,10-Methylenetetrahydrofolate + 3-Methyl-2-oxobutanoic acid + H2O <=> Tetrahydrofolate + 2-Dehydropantoate (R01226, EC 2.1.2.11). Catalysed by 3-methyl-2-oxobutanoate hydroxymethyltransferase: panB (AB3N60_01325).
(3) 2-Dehydropantoate <=> (R)-Pantoate. Reaction R02472.
(4) New starting compound: L-Aspartate <=> beta-Alanine. L-Aspartate <=> beta-Alanine + CO2 (R00489, EC 4.1.1.11). Catalysed by aspartate 1-decarboxylase: panD (AB3N60_11665).
(5) (R)-Pantoate + beta-Alanine <=> Pantothenate. ATP + (R)-Pantoate + beta-Alanine <=> AMP + Diphosphate + Pantothenate (R02473, EC 6.3.2.1). Catalysed by pantoate--beta-alanine ligase: panC (AB3N60_09055).

Reaction sequence 4 (genes listed for only part of it):
(1) 3-Methyl-2-oxobutanoic acid + Acetyl-CoA <=> alpha-Isopropylmalate. Reaction R01213.
(2) alpha-Isopropylmalate <=> (2R,3S)-3-Isopropylmalate. alpha-Isopropylmalate <=> 2-Isopropylmaleate + H2O (R03968, EC 4.2.1.33). Catalysed by 3-isopropylmalate/(R)-2-methylmalate dehydratase large subunit: leuC (AB3N60_05260), leuC (AB3N60_08050); 3-isopropylmalate/(R)-2-methylmalate dehydratase small subunit: leuD (AB3N60_05265), leuD (AB3N60_08055). Then: (2R,3S)-3-Isopropylmalate <=> 2-Isopropylmaleate + H2O (R04001, EC 4.2.1.33). Catalysed by 3-isopropylmalate/(R)-2-methylmalate dehydratase large subunit: leuC; 3-isopropylmalate/(R)-2-methylmalate dehydratase small subunit: leuD.
(3) (2R,3S)-3-Isopropylmalate => 4-Methyl-2-oxopentanoate. (2R,3S)-3-Isopropylmalate + NAD+ <=> (2S)-2-Isopropyl-3-oxosuccinate + NADH + H+ (R04426, EC 1.1.1.85). Catalysed by 3-isopropylmalate dehydrogenase: leuB (AB3N60_11795). Then: 4-Methyl-2-oxopentanoate + CO2 <=> (2S)-2-Isopropyl-3-oxosuccinate (R01652). Non-enzymatic.

Reaction sequence 5 (genes listed for only part of it):
(1) 5-Phospho-alpha-D-ribose 1-diphosphate <=> 1-(5-Phospho-D-ribosyl)-ATP. 1-(5-Phospho-D-ribosyl)-ATP + Diphosphate <=> ATP + 5-Phospho-alpha-D-ribose 1-diphosphate (R01071, EC 2.4.2.17). Catalysed by ATP phosphoribosyltransferase: hisG (AB3N60_13185).
(2) 1-(5-Phospho-D-ribosyl)-ATP <=> Phosphoribosyl-AMP. 1-(5-Phospho-D-ribosyl)-ATP + H2O <=> Phosphoribosyl-AMP + Diphosphate (R04035, EC 3.6.1.31). Catalysed by phosphoribosyl-ATP pyrophosphohydrolase: hisE (AB3N60_04535).
(3) Phosphoribosyl-AMP <=> 5-(5-Phospho-D-ribosylaminoformimino)-1-(5-phosphoribosyl)-imidazole-4-carboxamide. Reaction R04037.
(4) 5-(5-Phospho-D-ribosylaminoformimino)-1-(5-phosphoribosyl)-imidazole-4-carboxamide <=> N-(5'-Phospho-D-1'-ribulosylformimino)-5-amino-1-(5''-phospho-D-ribosyl)-4-imidazolecarboxamide (R04640, EC 5.3.1.16). Catalysed by phosphoribosylformimino-5-aminoimidazole carboxamide ribotide isomerase: hisA (AB3N60_04190).
(5) N-(5'-Phospho-D-1'-ribulosylformimino)-5-amino-1-(5''-phospho-D-ribosyl)-4-imidazolecarboxamide <=> D-erythro-1-(Imidazol-4-yl)glycerol 3-phosphate. N-(5'-Phospho-D-1'-ribulosylformimino)-5-amino-1-(5''-phospho-D-ribosyl)-4-imidazolecarboxamide + L-Glutamine <=> D-erythro-1-(Imidazol-4-yl)glycerol 3-phosphate + 1-(5'-Phosphoribosyl)-5-amino-4-imidazolecarboxamide + L-Glutamate (R04558, EC 4.3.2.10). Catalysed by imidazole glycerol-phosphate synthase subunit HisF: hisF (AB3N60_08580), hisF (AB3N60_10140); imidazole glycerol-phosphate synthase subunit HisH: hisH (AB3N60_04185), hisH (AB3N60_10135).
(6) D-erythro-1-(Imidazol-4-yl)glycerol 3-phosphate <=> 3-(Imidazol-4-yl)-2-oxopropyl phosphate. D-erythro-1-(Imidazol-4-yl)glycerol 3-phosphate <=> 3-(Imidazol-4-yl)-2-oxopropyl phosphate + H2O (R03457, EC 4.2.1.19). Catalysed by imidazoleglycerol-phosphate dehydratase: hisB (AB3N60_04180).
(7) 3-(Imidazol-4-yl)-2-oxopropyl phosphate <=> L-Histidinol phosphate. L-Histidinol phosphate + 2-Oxoglutarate <=> 3-(Imidazol-4-yl)-2-oxopropyl phosphate + L-Glutamate (R03243, EC 2.6.1.9). Catalysed by histidinol-phosphate aminotransferase: hisC (AB3N60_09165).
(8) L-Histidinol phosphate <=> L-Histidinol. Reaction R03013.
(9) L-Histidinol <=> L-Histidinal. L-Histidinol + NAD+ <=> L-Histidinal + NADH + H+ (R03012, EC 1.1.1.23). Catalysed by histidinol dehydrogenase: hisD (AB3N60_09060).
(10) L-Histidinal <=> L-Histidine. L-Histidinal + H2O + NAD+ <=> L-Histidine + NADH + H+ (R01163, EC 1.1.1.23). Catalysed by histidinol dehydrogenase: hisD.

Reaction sequence 6 (genes listed for only part of it):
(1) D-Glyceraldehyde 3-phosphate + Pyruvate <=> 1-Deoxy-D-xylulose 5-phosphate. Pyruvate + D-Glyceraldehyde 3-phosphate <=> 1-Deoxy-D-xylulose 5-phosphate + CO2 (R05636, EC 2.2.1.7). Catalysed by 1-deoxy-D-xylulose-5-phosphate synthase: dxs (AB3N60_13245).
(2) 1-Deoxy-D-xylulose 5-phosphate <=> 2-C-Methyl-D-erythritol 4-phosphate. 2-C-Methyl-D-erythritol 4-phosphate + NADP+ <=> 1-Deoxy-D-xylulose 5-phosphate + NADPH + H+ (R05688, EC 1.1.1.267). Catalysed by 1-deoxy-D-xylulose-5-phosphate reductoisomerase: dxr (AB3N60_13275).
(3) 2-C-Methyl-D-erythritol 4-phosphate <=> 4-(Cytidine 5'-diphospho)-2-C-methyl-D-erythritol. Reaction R05633.
(4) 4-(Cytidine 5'-diphospho)-2-C-methyl-D-erythritol <=> 2-Phospho-4-(cytidine 5'-diphospho)-2-C-methyl-D-erythritol. Reaction R05634.
(5) 2-Phospho-4-(cytidine 5'-diphospho)-2-C-methyl-D-erythritol <=> 2-C-Methyl-D-erythritol 2,4-cyclodiphosphate. 2-Phospho-4-(cytidine 5'-diphospho)-2-C-methyl-D-erythritol <=> 2-C-Methyl-D-erythritol 2,4-cyclodiphosphate + CMP (R05637, EC 4.6.1.12). Catalysed by 2-C-methyl-D-erythritol 2,4-cyclodiphosphate synthase: ispF (AB3N60_01590).
(6) 2-C-Methyl-D-erythritol 2,4-cyclodiphosphate <=> 1-Hydroxy-2-methyl-2-butenyl 4-diphosphate. 2-C-Methyl-D-erythritol 2,4-cyclodiphosphate + 2 Reduced ferredoxin <=> 1-Hydroxy-2-methyl-2-butenyl 4-diphosphate + H2O + 2 Oxidized ferredoxin (R08689, EC 1.17.7.1). Catalysed by (E)-4-hydroxy-3-methylbut-2-enyl-diphosphate synthase: ispG (AB3N60_06250). Alternatively: 1-Hydroxy-2-methyl-2-butenyl 4-diphosphate + H2O + Oxidized flavodoxin <=> 2-C-Methyl-D-erythritol 2,4-cyclodiphosphate + Reduced flavodoxin (R10859, EC 1.17.7.3). Catalysed by (E)-4-hydroxy-3-methylbut-2-enyl-diphosphate synthase: ispG.
(7) 1-Hydroxy-2-methyl-2-butenyl 4-diphosphate <=> Isopentenyl diphosphate. 1-Hydroxy-2-methyl-2-butenyl 4-diphosphate + 2 Reduced ferredoxin + 2 H+ <=> Isopentenyl diphosphate + 2 Oxidized ferredoxin + H2O (R05884, EC 1.17.7.4). Catalysed by 4-hydroxy-3-methylbut-2-en-1-yl diphosphate reductase: ispH (AB3N60_07850).
(8) Isopentenyl diphosphate <=> Dimethylallyl diphosphate. Reaction R01123.

Reaction sequence 7 (genes listed for only part of it):
(1) Ammonia <=> L-Glutamine. ATP + L-Glutamate + Ammonia <=> ADP + Orthophosphate + L-Glutamine (R00253, EC 6.3.1.2). Catalysed by glutamine synthetase: glnA (AB3N60_06950).
(2) L-Glutamine <=> Carbamoyl phosphate. 2 ATP + L-Glutamine + HCO3- + H2O <=> 2 ADP + Orthophosphate + L-Glutamate + Carbamoyl phosphate (R00575, EC 6.3.5.5). Catalysed by carbamoyl-phosphate synthase large subunit: carB (AB3N60_06230); carbamoyl-phosphate synthase small subunit: carA (AB3N60_03900).
(3) Carbamoyl phosphate <=> L-Citrulline. Carbamoyl phosphate + L-Ornithine <=> Orthophosphate + L-Citrulline (R01398, EC 2.1.3.3). Catalysed by ornithine carbamoyltransferase: AB3N60_12360.
(4) L-Citrulline <=> N-(L-Arginino)succinate. Reaction R01954.
(5) N-(L-Arginino)succinate <=> L-Arginine. N-(L-Arginino)succinate <=> Fumarate + L-Arginine (R01086, EC 4.3.2.1). Catalysed by argininosuccinate lyase: argH (AB3N60_07940).
(6) L-Arginine <=> CO2 + Ammonia. Reaction R13308.

Reaction sequence 8:
(1) Dimethylallyl diphosphate + Isopentenyl diphosphate <=> Geranyl diphosphate. Dimethylallyl diphosphate + Isopentenyl diphosphate <=> Diphosphate + Geranyl diphosphate (R01658, EC 2.5.1.1). Catalysed by geranylgeranyl diphosphate synthase, type II: AB3N60_00395.
(2) Geranyl diphosphate + Isopentenyl diphosphate <=> trans,trans-Farnesyl diphosphate. Geranyl diphosphate + Isopentenyl diphosphate <=> Diphosphate + trans,trans-Farnesyl diphosphate (R02003, EC 2.5.1.10). Catalysed by geranylgeranyl diphosphate synthase, type II: AB3N60_00395.
(3) trans,trans-Farnesyl diphosphate + Isopentenyl diphosphate <=> Geranylgeranyl diphosphate. trans,trans-Farnesyl diphosphate + Isopentenyl diphosphate <=> Diphosphate + Geranylgeranyl diphosphate (R02061, EC 2.5.1.29). Catalysed by geranylgeranyl diphosphate synthase, type II: AB3N60_00395.

Reaction sequence 9 (genes listed for only part of it):
(1) L-Aspartate <=> 4-Phospho-L-aspartate. Reaction R00480.
(2) 4-Phospho-L-aspartate <=> L-Aspartate 4-semialdehyde. Reaction R02291 (asd), as in step 2 of reaction sequence 2.
(3) L-Aspartate 4-semialdehyde <=> L-Homoserine. Reaction R01773 or R01775.
(4) L-Homoserine <=> O-Phospho-L-homoserine. ATP + L-Homoserine <=> ADP + O-Phospho-L-homoserine (R01771, EC 2.7.1.39). Catalysed by homoserine kinase: thrB (AB3N60_05575).
(5) O-Phospho-L-homoserine <=> L-Threonine. O-Phospho-L-homoserine + H2O <=> L-Threonine + Orthophosphate (R01466, EC 4.2.3.1). Catalysed by threonine synthase: thrC (AB3N60_01270).

Further reactions:
  3-Oxo-OPC8-CoA <=> OPC6-CoA. OPC6-CoA + Acetyl-CoA <=> CoA + 3-Oxo-OPC8-CoA (R07891, EC 2.3.1.16). Catalysed by acetyl-CoA acyltransferase: AB3N60_08885.
  3-Oxo-OPC6-CoA <=> OPC4-CoA. OPC4-CoA + Acetyl-CoA <=> CoA + 3-Oxo-OPC6-CoA (R07895, EC 2.3.1.16). Catalysed by acetyl-CoA acyltransferase: AB3N60_08885.
  3-Oxo-OPC4-CoA <=> (+)-7-Isojasmonic acid CoA. (+)-7-Isojasmonic acid CoA + Acetyl-CoA <=> CoA + 3-Oxo-OPC4-CoA (R07899, EC 2.3.1.16). Catalysed by acetyl-CoA acyltransferase: AB3N60_08885.
  Acetyl-CoA <=> Acetoacetyl-CoA. 2 Acetyl-CoA <=> CoA + Acetoacetyl-CoA (R00238, EC 2.3.1.16). Catalysed by acetyl-CoA acyltransferase: AB3N60_08885.
  L-Glutamate <=> L-Glutamyl-tRNA(Glu). tRNA(Glu) + L-Glutamate + ATP <=> L-Glutamyl-tRNA(Glu) + Diphosphate + AMP (R05578, EC 6.1.1.17). Catalysed by glutamyl-tRNA synthetase: gltX (AB3N60_03215).
  5-Aminolevulinate <=> Porphobilinogen. 2 5-Aminolevulinate <=> Porphobilinogen + 2 H2O (R00036, EC 4.2.1.24). Catalysed by porphobilinogen synthase: hemB (AB3N60_05720).
  Coproporphyrinogen III <=> Protoporphyrinogen IX. Coproporphyrinogen III + 2 S-Adenosyl-L-methionine <=> Protoporphyrinogen IX + 2 CO2 + 2 L-Methionine + 2 5'-Deoxyadenosine (R06895, EC 1.3.98.3). Catalysed by oxygen-independent coproporphyrinogen III oxidase: hemN (AB3N60_05705).
  Protoporphyrin <=> Heme. Protoporphyrin + Fe2+ <=> Heme + 2 H+ (R00310, EC 4.98.1.1). Catalysed by protoporphyrin/coproporphyrin ferrochelatase: hemH (AB3N60_05695).
  Glycine <=> L-Serine. 5,10-Methylenetetrahydrofolate + Glycine + H2O <=> Tetrahydrofolate + L-Serine (R00945, EC 2.1.2.1). Catalysed by glycine hydroxymethyltransferase: glyA (AB3N60_04875).
  Glycine <=> Ammonia. Glycine + Tetrahydrofolate + NAD+ <=> 5,10-Methylenetetrahydrofolate + Ammonia + CO2 + NADH + H+ (R01221, EC 1.4.1.27). Catalysed by glycine cleavage system P protein (glycine dehydrogenase): gcvP (AB3N60_16130); dihydrolipoyl dehydrogenase: lpdA (AB3N60_05120), lpdA (AB3N60_14725); glycine cleavage system T protein (aminomethyltransferase): gcvT (AB3N60_16120); glycine cleavage system H protein: gcvH (AB3N60_16125).
  5-Amino-6-(1-D-ribitylamino)uracil + L-3,4-Dihydroxybutan-2-one 4-phosphate <=> 6,7-Dimethyl-8-(D-ribityl)lumazine. 5-Amino-6-(1-D-ribitylamino)uracil + L-3,4-Dihydroxybutan-2-one 4-phosphate <=> 6,7-Dimethyl-8-(D-ribityl)lumazine + 2 H2O + Orthophosphate (R04457, EC 2.5.1.78). Catalysed by 6,7-dimethyl-8-ribityllumazine synthase: ribH (AB3N60_10705).
  3,4-Dihydroxy-L-phenylalanine <=> 4,5-seco-Dopa. 3,4-Dihydroxy-L-phenylalanine + Oxygen <=> 4,5-seco-Dopa (R08836, EC 1.13.11.-). Catalysed by 4,5-DOPA dioxygenase extradiol: ygiD (AB3N60_00215).
  D-Mannose 6-phosphate <=> D-Mannose 1-phosphate (R01818, EC 5.4.2.8). Catalysed by phosphomannomutase: glmM (AB3N60_02455).
  Uroporphyrinogen III <=> Precorrin 2. 2 S-Adenosyl-L-methionine + Uroporphyrinogen III <=> 2 S-Adenosyl-L-homocysteine + Precorrin 2 (R03194, EC 2.1.1.107). Catalysed by uroporphyrin-III C-methyltransferase / precorrin-2 dehydrogenase / sirohydrochlorin ferrochelatase: cobA (AB3N60_14065); uroporphyrin-III C-methyltransferase: cobA (AB3N60_05765).
  Precorrin 2 <=> Sirohydrochlorin. Precorrin 2 + NAD+ <=> Sirohydrochlorin + NADH + H+ (R03947, EC 1.3.1.76). Catalysed by uroporphyrin-III C-methyltransferase / precorrin-2 dehydrogenase / sirohydrochlorin ferrochelatase: cobA.
  Sirohydrochlorin <=> Siroheme. Siroheme + 2 H+ <=> Fe2+ + Sirohydrochlorin (R02864, EC 4.99.1.4). Catalysed by uroporphyrin-III C-methyltransferase / precorrin-2 dehydrogenase / sirohydrochlorin ferrochelatase: cobA.
  Indoleglycerol phosphate <=> Indole. Indoleglycerol phosphate <=> Indole + D-Glyceraldehyde 3-phosphate (R02340, EC 4.2.1.20). Catalysed by tryptophan synthase alpha chain: trpA (AB3N60_13255).
  L-Methionine <=> S-Adenosyl-L-methionine. Orthophosphate + Diphosphate + S-Adenosyl-L-methionine <=> ATP + L-Methionine + H2O (R00177, EC 2.5.1.6). Catalysed by S-adenosylmethionine synthetase: metK (AB3N60_14965).
  Shikimate 3-phosphate <=> 5-O-(1-Carboxyvinyl)-3-phosphoshikimate. Phosphoenolpyruvate + Shikimate 3-phosphate <=> Orthophosphate + 5-O-(1-Carboxyvinyl)-3-phosphoshikimate (R03460, EC 2.5.1.19). Catalysed by 3-phosphoshikimate 1-carboxyvinyltransferase: aroA (AB3N60_13210).
  5-O-(1-Carboxyvinyl)-3-phosphoshikimate <=> Chorismate. 5-O-(1-Carboxyvinyl)-3-phosphoshikimate <=> Chorismate + Orthophosphate (R01714, EC 4.2.3.5). Catalysed by chorismate synthase: aroC (AB3N60_17320).
  D-Glucose 1-phosphate <=> ADP-glucose. ATP + D-Glucose 1-phosphate <=> Diphosphate + ADP-glucose (R00948, EC 2.7.7.27). Catalysed by glucose-1-phosphate adenylyltransferase: AB3N60_09525.
  L-Serine <=> O-Acetyl-L-serine. L-Serine + Acetyl-CoA <=> O-Acetyl-L-serine + CoA (R00586, EC 2.3.1.30). Catalysed by serine O-acetyltransferase: cysE (AB3N60_00165), epsC (AB3N60_03415).
  Indoleglycerol phosphate <=> L-Tryptophan. L-Serine + Indoleglycerol phosphate <=> L-Tryptophan + D-Glyceraldehyde 3-phosphate + H2O (R02722, EC 4.2.1.20). Catalysed by tryptophan synthase alpha chain: trpA.
  Chorismate <=> Prephenate (R01715, EC 5.4.99.5). Catalysed by chorismate mutase / prephenate dehydratase: pheA (AB3N60_12130).
  Prephenate <=> Phenylpyruvate. Prephenate <=> Phenylpyruvate + H2O + CO2 (R01373, EC 4.2.1.51). Catalysed by chorismate mutase / prephenate dehydratase: pheA.
  Phenylpyruvate <=> L-Phenylalanine. L-Phenylalanine + 2-Oxoglutarate <=> Phenylpyruvate + L-Glutamate (R00694, EC 2.6.1.1, 2.6.1.9). Catalysed by aspartate aminotransferase: AB3N60_12905; histidinol-phosphate aminotransferase: hisC.
  L-Arogenate <=> L-Phenylalanine. L-Arogenate <=> L-Phenylalanine + H2O + CO2 (R00691, EC 4.2.1.51). Catalysed by chorismate mutase / prephenate dehydratase: pheA.
  L-Glutamate + L-Cysteine => gamma-L-Glutamyl-L-cysteine. ATP + L-Glutamate + L-Cysteine <=> ADP + Orthophosphate + gamma-L-Glutamyl-L-cysteine (R00894, EC 6.3.2.2). Catalysed by glutamate---cysteine ligase: gshA (AB3N60_09480).
  Acetate <=> Acetyl-CoA. ATP + Acetate + CoA <=> AMP + Diphosphate + Acetyl-CoA (R00235, EC 6.2.1.1). Catalysed by acetyl-CoA synthetase: acs (AB3N60_17525).
  Propanoyl-CoA + Acetyl-CoA <=> 2-Methylacetoacetyl-CoA. Propanoyl-CoA + Acetyl-CoA <=> CoA + 2-Methylacetoacetyl-CoA (R00927, EC 2.3.1.16). Catalysed by acetyl-CoA acyltransferase: AB3N60_08885.
  Malonyl-CoA <=> Dodecanoyl-[acyl-carrier protein]. Malonyl-CoA + Acetyl-CoA <=> Dodecanoyl-[acyl-carrier protein] (R11671). Catalysed by 3-oxoacyl-[acyl-carrier protein] reductase: AB3N60_00080, AB3N60_00230.
  L-Aspartate <=> Oxaloacetate. L-Aspartate + 2-Oxoglutarate <=> Oxaloacetate + L-Glutamate (R00355, EC 2.6.1.1). Catalysed by aspartate aminotransferase: AB3N60_12905.
  Oxaloacetate <=> Phosphoenolpyruvate. ATP + Oxaloacetate <=> ADP + Phosphoenolpyruvate + CO2 (R00341, EC 4.1.1.49). Catalysed by phosphoenolpyruvate carboxykinase (ATP): pckA (AB3N60_15085).
  Pyruvate <=> Phosphoenolpyruvate. ATP + Pyruvate <=> ADP + Phosphoenolpyruvate (R00200, EC 2.7.1.40). Catalysed by pyruvate kinase: pyk (AB3N60_03675), pyk (AB3N60_19000).
  Pyruvate <=> Acetyl-CoA. Pyruvate + CoA + NAD+ <=> Acetyl-CoA + CO2 + NADH + H+ (R00209, EC 1.2.1.104). Catalysed by pyruvate dehydrogenase E1 component subunit alpha: pdhA (AB3N60_07695); pyruvate dehydrogenase E1 component subunit beta: AB3N60_07690; dihydrolipoyl dehydrogenase: lpdA.
  Sinapyl alcohol <=> Syringyl lignin (R03919, EC 1.11.1.21). Catalysed by catalase-peroxidase: katG (AB3N60_12670).
  L-Tyrosine <=> 3-(4-Hydroxyphenyl)pyruvate. L-Tyrosine + 2-Oxoglutarate <=> 3-(4-Hydroxyphenyl)pyruvate + L-Glutamate (R00734, EC 2.6.1.1, 2.6.1.9). Catalysed by aspartate aminotransferase: AB3N60_12905; histidinol-phosphate aminotransferase: hisC.
  Coniferyl alcohol <=> Guaiacyl lignin (R02596, EC 1.11.1.21). Catalysed by catalase-peroxidase: katG.
  4-Coumaryl alcohol <=> p-Hydroxyphenyl lignin (R04007, EC 1.11.1.21). Catalysed by catalase-peroxidase: katG.
  Dimethylallyl diphosphate <=> tRNA containing 6-isopentenyladenosine. Dimethylallyl diphosphate + tRNA adenine <=> Diphosphate + tRNA containing 6-isopentenyladenosine (R01122, EC 2.5.1.75). Catalysed by tRNA dimethylallyltransferase: miaA (AB3N60_02270).
  Dimethylallyl diphosphate <=> 1-Hydroxy-2-methyl-2-butenyl 4-diphosphate. Dimethylallyl diphosphate + 2 Oxidized ferredoxin + H2O <=> 1-Hydroxy-2-methyl-2-butenyl 4-diphosphate + 2 Reduced ferredoxin + 2 H+ (R08210, EC 1.17.7.4). Catalysed by 4-hydroxy-3-methylbut-2-en-1-yl diphosphate reductase: ispH.
  Dehypoxanthine futalosine <=> Cyclic dehypoxanthine futalosine. Dehypoxanthine futalosine + S-Adenosyl-L-methionine <=> Cyclic dehypoxanthine futalosine + 5'-Deoxyadenosine + L-Methionine (R08588, EC 1.21.98.1). Catalysed by cyclic dehypoxanthinyl futalosine synthase: mqnC (AB3N60_08940).
  Cyclic dehypoxanthine futalosine <=> 1,4-Dihydroxy-6-naphthoate. Cyclic dehypoxanthine futalosine <=> 1,4-Dihydroxy-6-naphthoate + Glycerone (R08589, EC 4.1.99.29). Catalysed by 5,8-dihydroxy-2-naphthoate synthase: AB3N60_17725.
  2-Oxoglutarate <=> Succinyl-CoA. 2-Oxoglutarate + CoA + NAD+ <=> Succinyl-CoA + CO2 + NADH + H+ (R08549, EC 1.2.1.105). Catalysed by dihydrolipoyl dehydrogenase: lpdA; 2-oxoglutarate dehydrogenase E2 component (dihydrolipoamide succinyltransferase): odhB (AB3N60_05125).
  L-Glutamate <=> 2-Oxoglutarate. 2 L-Glutamate + NADP+ <=> L-Glutamine + 2-Oxoglutarate + NADPH + H+ (R00114, EC 1.4.1.13). Catalysed by glutamate synthase (NADPH) large chain: gltB (AB3N60_18035).
  L-Glutamate <=> L-Glutamyl 5-phosphate. ATP + L-Glutamate <=> ADP + L-Glutamyl 5-phosphate (R00239, EC 2.7.2.11). Catalysed by glutamate 5-kinase: proB (AB3N60_08820).
  3-Phospho-D-glycerate <=> 3-Phospho-D-glyceroyl phosphate. ATP + 3-Phospho-D-glycerate <=> ADP + 3-Phospho-D-glyceroyl phosphate (R01512, EC 2.7.2.3). Catalysed by phosphoglycerate kinase: pgk (AB3N60_10410).
  L-Serine <=> Pyruvate. L-Serine <=> Pyruvate + Ammonia (R00220, EC 4.3.1.19). Catalysed by threonine dehydratase: ilvA (AB3N60_07860).
  L-Serine <=> O-Phospho-L-serine. O-Phospho-L-serine + H2O <=> L-Serine + Orthophosphate (R00582, EC 3.1.3.3). Catalysed by phosphoserine phosphatase: serB (AB3N60_03980).
  O-Phospho-L-serine <=> 3-Phosphonooxypyruvate. O-Phospho-L-serine + 2-Oxoglutarate <=> 3-Phosphonooxypyruvate + L-Glutamate (R04173, EC 2.6.1.52). Catalysed by phosphoserine aminotransferase: serC (AB3N60_12025).
  L-Homocysteine <=> L-Methionine. 5-Methyltetrahydrofolate + L-Homocysteine <=> Tetrahydrofolate + L-Methionine (R00946, EC 2.1.1.13). Catalysed by 5-methyltetrahydrofolate--homocysteine methyltransferase: metH (AB3N60_18590).
  2-(2'-Methylthio)ethylmalic acid <=> 3-(2'-Methylthio)ethylmalic acid (R08620, EC 4.2.1.170). Catalysed by 3-isopropylmalate/(R)-2-methylmalate dehydratase large subunit: leuC.
  D-Glycerate <=> 2-Phospho-D-glycerate. D-Glycerate + ATP <=> 2-Phospho-D-glycerate + ADP (R08572, EC 2.7.1.165). Catalysed by glycerate 2-kinase: AB3N60_12470.
  2-Phospho-D-glycerate <=> Phosphoenolpyruvate. 2-Phospho-D-glycerate <=> Phosphoenolpyruvate + H2O (R00658, EC 4.2.1.11). Catalysed by enolase 1/2/3: eno (AB3N60_08460).
  2-Phospho-D-glycerate <=> 3-Phospho-D-glycerate (R01518, EC 5.4.2.12). Catalysed by 2,3-bisphosphoglycerate-independent phosphoglycerate mutase: gpmI (AB3N60_02360).
  Ammonia <=> L-Glutamine. L-Glutamine + H2O <=> L-Glutamate + Ammonia (R00256, EC 3.5.1.2, 6.3.5.5). Catalysed by carbamoyl-phosphate synthase large subunit: carB; carbamoyl-phosphate synthase small subunit: carA; phosphoribosylformylglycinamidine synthase subunit PurQ / glutaminase: purQ (AB3N60_09530).
  ATP + Glycerol <=> ADP + sn-Glycerol 3-phosphate (R00847, EC 2.7.1.30). Catalysed by glycerol kinase: glpK (AB3N60_06440).
  Links Triacylglycerol and 1,2-Diacyl-sn-glycerol. Triacylglycerol + H2O <=> 1,2-Diacyl-sn-glycerol + Fatty acid (R02250, EC 3.1.1.3). Catalysed by triacylglycerol lipase: AB3N60_04240.
  Phosphatidylserine <=> Phosphatidylethanolamine. Phosphatidylserine <=> Phosphatidylethanolamine + CO2 (R02055, EC 4.1.1.65). Catalysed by phosphatidylserine decarboxylase: asd (AB3N60_12960).
  N-Acetyl-L-glutamate 5-semialdehyde <=> N-Acetyl-L-glutamate 5-phosphate. N-Acetyl-L-glutamate 5-semialdehyde + Orthophosphate + NADP+ <=> N-Acetyl-L-glutamate 5-phosphate + NADPH + H+ (R03443, EC 1.2.1.38). Catalysed by N-acetyl-gamma-glutamyl-phosphate reductase: argC (AB3N60_07290).
  S-Adenosylmethioninamine + Putrescine <=> Spermidine. S-Adenosylmethioninamine + Putrescine <=> 5'-Methylthioadenosine + Spermidine (R01920, EC 2.5.1.16). Catalysed by spermidine synthase: speE (AB3N60_18200).
  sn-Glycerol 3-phosphate <=> 1-Acyl-sn-glycerol 3-phosphate. Acyl phosphate + sn-Glycerol 3-phosphate <=> 1-Acyl-sn-glycerol 3-phosphate + Orthophosphate (R12241, EC 2.3.1.275). Catalysed by acyl phosphate:glycerol-3-phosphate acyltransferase: plsY (AB3N60_06920).
  D-Ribulose 5-phosphate <=> D-Xylulose 5-phosphate (R01529, EC 5.1.3.1). Catalysed by ribulose-phosphate 3-epimerase: rpe (AB3N60_08220).
  D-Glyceraldehyde 3-phosphate <=> Glycerone phosphate (R01015, EC 5.3.1.1). Catalysed by triosephosphate isomerase (TIM): tpiA (AB3N60_10415).
  D-Glyceraldehyde 3-phosphate <=> 3-Phospho-D-glyceroyl phosphate. D-Glyceraldehyde 3-phosphate + Orthophosphate + NAD+ <=> 3-Phospho-D-glyceroyl phosphate + NADH + H+ (R01061, EC 1.2.1.12). Catalysed by glyceraldehyde 3-phosphate dehydrogenase (phosphorylating): gap (AB3N60_10405).
  D-Ribose 5-phosphate <=> D-Ribulose 5-phosphate (R01056, EC 5.3.1.6). Catalysed by ribose 5-phosphate isomerase B: rpiB (AB3N60_12035).
  D-Glyceraldehyde 3-phosphate + Sedoheptulose 7-phosphate <=> D-Erythrose 4-phosphate + D-Fructose 6-phosphate. Sedoheptulose 7-phosphate + D-Glyceraldehyde 3-phosphate <=> D-Erythrose 4-phosphate + D-Fructose 6-phosphate (R08575, EC 2.2.1.2). Catalysed by transaldolase: fsa (AB3N60_07205).
  D-Fructose 6-phosphate <=> D-Fructose 1,6-bisphosphate. D-Fructose 1,6-bisphosphate + H2O <=> D-Fructose 6-phosphate + Orthophosphate (R00762, EC 3.1.3.11). Catalysed by fructose-1,6-bisphosphatase I: fbp (AB3N60_07710).
  2-Oxoadipate <=> Glutaryl-CoA. 2-Oxoadipate + CoA + NAD+ <=> Glutaryl-CoA + CO2 + NADH + H+ (R01933, EC 1.2.1.-). Catalysed by dihydrolipoyl dehydrogenase: lpdA; 2-oxoglutarate dehydrogenase E2 component (dihydrolipoamide succinyltransferase): odhB.
  Indole <=> L-Tryptophan. L-Serine + Indole <=> L-Tryptophan + H2O (R00674, EC 4.2.1.20). Catalysed by tryptophan synthase alpha chain: trpA.
  S-Adenosyl-L-methionine <=> S-Adenosylmethioninamine. S-Adenosyl-L-methionine + H+ <=> S-Adenosylmethioninamine + CO2 (R00178, EC 4.1.1.50). Catalysed by S-adenosylmethionine decarboxylase: speD (AB3N60_11610).
  (S)-Malate <=> Fumarate. (S)-Malate <=> Fumarate + H2O (R01082, EC 4.2.1.2). Catalysed by fumarate hydratase, class II: fumC (AB3N60_15810).
  D-Glucono-1,5-lactone 6-phosphate <=> 6-Phospho-D-gluconate. D-Glucono-1,5-lactone 6-phosphate + H2O <=> 6-Phospho-D-gluconate (R02035, EC 3.1.1.31). Catalysed by 6-phosphogluconolactonase: pgl (AB3N60_10055).
  Succinate <=> Succinyl-CoA. ATP + Succinate + CoA <=> ADP + Orthophosphate + Succinyl-CoA (R00405, EC 6.2.1.5). Catalysed by succinyl-CoA synthetase alpha subunit: sucD (AB3N60_10290); succinyl-CoA synthetase beta subunit: sucC (AB3N60_10285).
  L-Threonine <=> 2-Oxobutanoate. L-Threonine <=> 2-Oxobutanoate + Ammonia (R00996, EC 4.3.1.19). Catalysed by threonine dehydratase: ilvA.
  Fe-coproporphyrin III <=> Coproporphyrin III. Fe-coproporphyrin III + 2 H+ <=> Coproporphyrin III + Fe2+ (R11329, EC 4.99.1.9). Catalysed by protoporphyrin/coproporphyrin ferrochelatase: hemH.
  IMP <=> 1-(5'-Phosphoribosyl)-5-formamido-4-imidazolecarboxamide. IMP + H2O <=> 1-(5'-Phosphoribosyl)-5-formamido-4-imidazolecarboxamide (R01127, EC 3.5.4.10). Catalysed by phosphoribosylaminoimidazolecarboxamide formyltransferase / IMP cyclohydrolase: purH (AB3N60_07220).
  IMP <=> Xanthosine 5'-phosphate. IMP + NAD+ + H2O <=> Xanthosine 5'-phosphate + NADH + H+ (R01130, EC 1.1.1.205). Catalysed by IMP dehydrogenase: guaB (AB3N60_06155).
  Xanthosine 5'-phosphate <=> Xanthine. Xanthosine 5'-phosphate + Diphosphate <=> Xanthine + 5-Phospho-alpha-D-ribose 1-diphosphate (R02142, EC 2.4.2.8). Catalysed by hypoxanthine phosphoribosyltransferase: hpt (AB3N60_15950).
  Xanthosine 5'-phosphate <=> Xanthosine. Xanthosine 5'-phosphate + H2O <=> Xanthosine + Orthophosphate (R02719, EC 3.1.3.5). Catalysed by 5'/3'-nucleotidase: surE (AB3N60_02190).
  Sulfate <=> Adenylyl sulfate. ATP + Sulfate <=> Diphosphate + Adenylyl sulfate (R00529, EC 2.7.7.4). Catalysed by sulfate adenylyltransferase subunit 2: cysD (AB3N60_05790).
  5-Phosphoribosylamine <=> 5-Phospho-alpha-D-ribose 1-diphosphate. 5-Phosphoribosylamine + Diphosphate + L-Glutamate <=> L-Glutamine + 5-Phospho-alpha-D-ribose 1-diphosphate + H2O (R01072, EC 2.4.2.14). Catalysed by amidophosphoribosyltransferase: purF (AB3N60_00825).
  5-Phosphoribosylamine <=> 5'-Phosphoribosylglycinamide. ATP + 5-Phosphoribosylamine + Glycine <=> ADP + Orthophosphate + 5'-Phosphoribosylglycinamide (R04144, EC 6.3.4.13). Catalysed by phosphoribosylamine---glycine ligase: purD (AB3N60_01230).
  5'-Phosphoribosylglycinamide <=> 5'-Phosphoribosyl-N-formylglycinamide. 10-Formyltetrahydrofolate + 5'-Phosphoribosylglycinamide <=> Tetrahydrofolate + 5'-Phosphoribosyl-N-formylglycinamide (R04325, EC 2.1.2.2). Catalysed by phosphoribosylglycinamide formyltransferase 1: purN (AB3N60_07225).
  5'-Phosphoribosyl-N-formylglycinamide <=> 2-(Formamido)-N1-(5'-phosphoribosyl)acetamidine. ATP + 5'-Phosphoribosyl-N-formylglycinamide + L-Glutamine + H2O <=> ADP + Orthophosphate + 2-(Formamido)-N1-(5'-phosphoribosyl)acetamidine + L-Glutamate (R04463, EC 6.3.5.3). Catalysed by phosphoribosylformylglycinamidine synthase subunit PurS: purS (AB3N60_09535); phosphoribosylformylglycinamidine synthase subunit PurQ / glutaminase: purQ; phosphoribosylformylglycinamidine synthase subunit PurL: purL (AB3N60_10770).
  2-(Formamido)-N1-(5'-phosphoribosyl)acetamidine <=> Aminoimidazole ribotide. ATP + 2-(Formamido)-N1-(5'-phosphoribosyl)acetamidine <=> ADP + Orthophosphate + Aminoimidazole ribotide (R04208, EC 6.3.3.1). Catalysed by phosphoribosylformylglycinamidine cyclo-ligase: purM (AB3N60_04410).
  5-Carboxyamino-1-(5-phospho-D-ribosyl)imidazole <=> 1-(5-Phospho-D-ribosyl)-5-amino-4-imidazolecarboxylate (R07405, EC 5.4.99.18). Catalysed by 5-(carboxyamino)imidazole ribonucleotide mutase: purE (AB3N60_08705).
  1-(5'-Phosphoribosyl)-5-amino-4-(N-succinocarboxamide)-imidazole <=> 1-(5'-Phosphoribosyl)-5-amino-4-imidazolecarboxamide. 1-(5'-Phosphoribosyl)-5-amino-4-(N-succinocarboxamide)-imidazole <=> Fumarate + 1-(5'-Phosphoribosyl)-5-amino-4-imidazolecarboxamide (R04559, EC 4.3.2.2). Catalysed by adenylosuccinate lyase: purB (AB3N60_00225).
  1-(5'-Phosphoribosyl)-5-amino-4-imidazolecarboxamide <=> 1-(5'-Phosphoribosyl)-5-formamido-4-imidazolecarboxamide. 10-Formyltetrahydrofolate + 1-(5'-Phosphoribosyl)-5-amino-4-imidazolecarboxamide <=> Tetrahydrofolate + 1-(5'-Phosphoribosyl)-5-formamido-4-imidazolecarboxamide (R04560, EC 2.1.2.3). Catalysed by phosphoribosylaminoimidazolecarboxamide formyltransferase / IMP cyclohydrolase: purH.
  Enzyme N6-(dihydrolipoyl)lysine + NAD+ <=> Enzyme N6-(lipoyl)lysine + NADH + H+ (R07618, EC 1.8.1.4). Catalysed by dihydrolipoyl dehydrogenase: lpdA.

Other genes on the map:
  plsX (AB3N60_13175): phosphate acyltransferase [K03621; EC 2.3.1.274]

This pathway is Biosynthesis of secondary metabolites - Leptospira iowaensis.
KEGG pathway liow01110
Class: Pathway map

Modules complete in this genome:
  Lysine biosynthesis, DAP aminotransferase pathway, aspartate => lysine (M00527)
  Valine/isoleucine biosynthesis, pyruvate => valine / 2-oxobutanoate => isoleucine (M00019)
  Cysteine biosynthesis, serine => cysteine (M00021)
  Tryptophan biosynthesis, chorismate => tryptophan (M00023)
  Pantothenate biosynthesis, valine/L-aspartate => pantothenate (M00119)
  Leucine biosynthesis, 2-oxoisovalerate => 2-oxoisocaproate (M00432)
